A KEGG organism pathway
Organism: Methanococcus maripaludis X1 (Prokaryotes > Archaea > Methanobacteriota > Methanococcus)
Derived from the reference map by orthology, which does not show that the pathway is active here.

Reaction sequence 1:
1) Acetyl-CoA => Pyruvate. 2 Reduced ferredoxin + Acetyl-CoA + CO2 + 2 H+ <=> 2 Oxidized ferredoxin + Pyruvate + CoA (R01196, EC 1.2.7.1, 1.2.7.11). Catalysed by pyruvate ferredoxin oxidoreductase alpha subunit: GYY_08365; pyruvate ferredoxin oxidoreductase beta subunit: GYY_08360; pyruvate ferredoxin oxidoreductase delta subunit: GYY_08370; pyruvate ferredoxin oxidoreductase gamma subunit: GYY_08375; 2-oxoglutarate/2-oxoacid ferredoxin oxidoreductase subunit alpha: GYY_00015, GYY_01570; 2-oxoglutarate/2-oxoacid ferredoxin oxidoreductase subunit beta: GYY_01565, GYY_07405.
2) Pyruvate => Oxaloacetate. ATP + Pyruvate + HCO3- <=> ADP + Orthophosphate + Oxaloacetate (R00344, EC 6.4.1.1). Catalysed by pyruvate carboxylase subunit A: GYY_01750; pyruvate carboxylase subunit B: GYY_01745.
3) Oxaloacetate => (S)-Malate. (S)-Malate + NAD+ <=> Oxaloacetate + NADH + H+ (R00342, EC 1.1.1.37). Catalysed by malate dehydrogenase: GYY_03235.
4) (S)-Malate <=> Fumarate. (S)-Malate <=> Fumarate + H2O (R01082, EC 4.2.1.2). Catalysed by fumarate hydratase subunit alpha: GYY_00660; fumarate hydratase subunit beta: GYY_08585.
5) Fumarate <=> Succinate. Fumarate + Coenzyme M + Coenzyme B <=> Succinate + Coenzyme M 7-mercaptoheptanoylthreonine-phosphate heterodisulfide (R10660, EC 1.3.4.1). Catalysed by fumarate reductase (CoM/CoB) subunit A: sdhA (GYY_07220); fumarate reductase (CoM/CoB) subunit B: GYY_06170.
6) Succinate => Succinyl-CoA. ATP + Succinate + CoA <=> ADP + Orthophosphate + Succinyl-CoA (R00405, EC 6.2.1.5). Catalysed by succinyl-CoA synthetase alpha subunit: GYY_05600; succinyl-CoA synthetase beta subunit: GYY_06350.
7) Succinyl-CoA => 2-Oxoglutarate. 2 Reduced ferredoxin + Succinyl-CoA + CO2 + 2 H+ <=> 2 Oxidized ferredoxin + 2-Oxoglutarate + CoA (R01197, EC 1.2.7.11, 1.2.7.3). Catalysed by 2-oxoglutarate/2-oxoacid ferredoxin oxidoreductase subunit alpha: GYY_00015, GYY_01570; 2-oxoglutarate/2-oxoacid ferredoxin oxidoreductase subunit beta: GYY_01565, GYY_07405; 2-oxoglutarate ferredoxin oxidoreductase subunit delta: GYY_09295; 2-oxoglutarate ferredoxin oxidoreductase subunit gamma: GYY_07400.

Reaction sequence 2 (genes listed for only part of it):
1) Acetyl-CoA => Pyruvate. Reaction R01196 (GYY_08365, GYY_08360, GYY_08370, GYY_08375, GYY_00015, GYY_01570, GYY_01565, GYY_07405), as in step 1 of reaction sequence 1.
2) Pyruvate => Phosphoenolpyruvate. ATP + Pyruvate + H2O <=> AMP + Phosphoenolpyruvate + Orthophosphate (R00199, EC 2.7.9.2). Catalysed by pyruvate, water dikinase: GYY_06290.
3) Phosphoenolpyruvate => Oxaloacetate. Reaction R00345. No gene is listed for this step.
- Alternative to steps 2-3: Pyruvate => Oxaloacetate. Reaction R00344 (GYY_01750, GYY_01745), as in step 2 of reaction sequence 1.
4) Oxaloacetate => (S)-Malate. Reaction R00342 (GYY_03235), as in step 3 of reaction sequence 1.
5) (S)-Malate <=> Fumarate. Reaction R01082 (GYY_00660, GYY_08585), as in step 4 of reaction sequence 1.
6) Fumarate <=> Succinate. Quinone + Succinate <=> Hydroquinone + Fumarate (R02164, EC 1.3.5.1). Catalysed by succinate dehydrogenase flavoprotein subunit: sdhA.
7) Succinate => Succinyl-CoA. Reaction R00405 (GYY_05600, GYY_06350), as in step 6 of reaction sequence 1.
8) Succinyl-CoA => 2-Oxoglutarate. Reaction R01197 (GYY_00015, GYY_01570, GYY_01565, GYY_07405, GYY_09295, GYY_07400), as in step 7 of reaction sequence 1.
9) 2-Oxoglutarate => Isocitrate. Reaction R00267. No gene is listed for this step.
10) Isocitrate => cis-Aconitate. Reaction R01900. No gene is listed for this step.
11) cis-Aconitate => Citrate. Reaction R01325. No gene is listed for this step.
12) Citrate => (3S)-Citryl-CoA. Reaction R01322. No gene is listed for this step.
13) (3S)-Citryl-CoA => Oxaloacetate + Acetyl-CoA. Reaction R00354. No gene is listed for this step.

Further reactions:
- Acetoacetyl-CoA => Acetyl-CoA. 2 Acetyl-CoA <=> CoA + Acetoacetyl-CoA (R00238, EC 2.3.1.9). Catalysed by acetyl-CoA C-acetyltransferase: GYY_06890.
- CO2 => CO. CO + H2O + 2 Oxidized ferredoxin <=> CO2 + 2 Reduced ferredoxin + 2 H+ (R07157, EC 1.2.7.4). Catalysed by anaerobic carbon-monoxide dehydrogenase iron sulfur subunit: GYY_08350, GYY_08355.
- CO + 5-Methyltetrahydrofolate => Acetyl-CoA + Tetrahydrofolate. Tetrahydrofolate + Acetyl-CoA <=> 5-Methyltetrahydrofolate + CoA + CO (R10243, EC 2.1.1.258, 2.3.1.169). Catalysed by acetyl-CoA decarbonylase/synthase, CODH/ACS complex subunit delta: GYY_05730; acetyl-CoA decarbonylase/synthase, CODH/ACS complex subunit gamma: GYY_05725.
- Acetate => Acetyl-CoA. ATP + Acetate + CoA <=> AMP + Diphosphate + Acetyl-CoA (R00235, EC 6.2.1.1). Catalysed by acetyl-CoA synthetase: GYY_07205, GYY_00755.

Name of this pathway: Carbon fixation pathways in prokaryotes - Methanococcus maripaludis X1
KEGG pathway mmd00720
Class: Metabolism > Energy metabolism

Carbon fixation is an important pathway for autotrophs living in various environments. Plants and cyanobacteria fix CO2 as organic compounds using solar energy mainly by the reductive pentose phosphate cycle (also called Calvin cycle, Calvin-Benson cycle, or Calvin-Benson-Bassham cycle). There are, at least, five additional carbon fixation pathways known to exist in autotrophic bacteria and archaea, which differ in reducing compounds, energy source, and oxygen sensitivity of enzymes. (i) The reductive citric acid cycle (Arnon-Buchanan cycle) is found in microaerophiles and anaerobes, such as green sulfur bacteria. In one complete turn of this cycle, four molecules of CO2 are fixed by the enzymes that are sensitive to oxygen, resulting in the production of one molecule of oxaloacetate, which is itself an intermediate of the cycle. (ii) The reductive acetyl-CoA pathway (Wood-Ljungdahl pathway) is found in strictly anaerobic bacteria and archaea (Proteobacteria, Planctomycetes, Spirochaetes, and Euryarchaeota), some of which are methane-forming. A bifunctional enzyme, carbon monoxide dehydrogenase/acetyl-CoA synthase, catalyzes the reactions from CO2 to CO and from CO2 to a methyl group, and then to generate acetyl-CoA. (iii) The 3-hydroxypropionate bicycle is found in some green non-sulphur bacteria of the family Chloroflexaceae. In one complete turn of this bicycle, three molecules of bicarbonate are converted into one molecule of pyruvate. In addition, this bicycle provides the secondary benefit of useful intermediates for biosynthesis: acetyl-CoA, glyoxylate, and succinyl-CoA. (iv) The hydroxypropionate-hydroxybutyrate cycle is found in aerobic Crenarchaeota, Acidianus, Metallosphaera, and Sulfolobales. Some of the intermediates and the carboxylation reactions are the same as in the 3-hydroxypropionate bicycle. One complete turn of this cycle generates two molecules of acetyl-CoA, one of which is reutilized in the the cycle and the other is removed for cell material biosynthesis. (v) The dicarboxylate-hydroxybutyrate cycle was named after its intermediates: succinate (a kind of dicarboxylate) and hydroxybutyrate. This cycle has been found only in Ignicoccus hospitals, a strictly anaerobic hyperthermophilic archaea. Recent genome study suggests that this cycle may exist in Desulfurococcales (to which Ignicoccus belongs) and Thermoproteales (a taxon close to the origin of archaea). The first half of the cycle, from acetyl-CoA to succinate-CoA, corresponds to the reductive citric acid cycle and the latter half of the cycle, from succinate-CoA to two molecules of acetyl-CoA, corresponds to the hydroxypropionate-hydroxybutyrate cycle.

Modules complete in this genome:
- Incomplete reductive citrate cycle, acetyl-CoA => oxoglutarate (M00620)
